AGORA2 Cutibacterium acnes HL097PA1: Histidine metabolism
Organism: Cutibacterium acnes HL097PA1
19 reactions and 23 genes.

reaction | equation | compartment | EC | gene rule | PMID
ATPPRT: ATP phosphoribosyltransferase | ATP + 5-Phospho-alpha-D-ribose 1-diphosphate -> Diphosphate + 1-(5-Phosphoribosyl)-ATP | cytosol | 2.4.2.17 | 765064.3.1166_1.peg | -
PRATPP: phosphoribosyl-ATP pyrophosphatase | Water + 1-(5-Phosphoribosyl)-ATP -> proton + Diphosphate + 1-(5-Phosphoribosyl)-AMP | cytosol | 3.6.1.31 | 765064.3.1165_4.peg | -
PRAMPC: phosphoribosyl-AMP cyclohydrolase | Water + 1-(5-Phosphoribosyl)-AMP -> 1-(5-Phosphoribosyl)-5-[(5-phosphoribosylamino)methylideneamino]imidazole-4-carboxamide | cytosol | 3.5.4.19 | 765064.3.2187_5.peg | -
PRMICI: 1-(5-phosphoribosyl)-5-[(5-phosphoribosylamino)methylideneamino)imidazole-4-carboxamide isomerase | 1-(5-Phosphoribosyl)-5-[(5-phosphoribosylamino)methylideneamino]imidazole-4-carboxamide <-> 5-[(5-phospho-1-deoxyribulos-1-ylamino)methylideneamino]-1-(5-phosphoribosyl)imidazole-4-carboxamide | cytosol | 5.3.1.16 | 765064.3.2217_6.peg | -
IG3PS: Imidazole-glycerol-3-phosphate synthase | L-glutamine + 5-[(5-phospho-1-deoxyribulos-1-ylamino)methylideneamino]-1-(5-phosphoribosyl)imidazole-4-carboxamide -> 5-Amino-1-(5-Phospho-D-ribosyl)imidazole-4-carboxamide + D-erythro-1-(Imidazol-4-yl)glycerol 3-phosphate + L-glutamate + proton | cytosol | 2.4.2.- | 765064.3.2216_7.peg | -
IGPDH: imidazoleglycerol-phosphate dehydratase | D-erythro-1-(Imidazol-4-yl)glycerol 3-phosphate -> Water + 3-(Imidazol-4-yl)-2-oxopropyl phosphate | cytosol | 4.2.1.19 | 765064.3.2215_8.peg | -
HSTPTr: Histidinol-phosphate aminotransferase (EC 2.6.1.9) | 2-Oxoglutarate + L-Histidinol phosphate <-> L-glutamate + 3-(Imidazol-4-yl)-2-oxopropyl phosphate | cytosol | 2.6.1.9 | 765064.3.2214_9.peg | -
HISTP: histidinol-phosphatase | Water + L-Histidinol phosphate -> L-Histidinol + hydrogenphosphate | cytosol | 3.1.3.15 | 765064.3.2334_12.peg | -
HISTD: histidinol dehydrogenase | Water + L-Histidinol + 2 Nicotinamide adenine dinucleotide -> 3 proton + L-histidine + 2 Nicotinamide adenine dinucleotide - reduced | cytosol | 1.1.1.23 | 765064.3.2213_15.peg | -
HISD: Histidase | L-histidine -> Ammonium + Urocanate | cytosol | 4.3.1.3 | WP_002550469.1 or HMPREF9344_RS10250 | -
URCN: Urocanase | Water + Urocanate -> 4-Imidazolone-5-propanoate | cytosol | 4.2.1.49 | WP_032508226.1 or HMPREF9344_RS10270 | -
IZPN: Imidazolonepropionase | 4-Imidazolone-5-propanoate + Water -> N-Formimidoyl-L-glutamate + proton | cytosol | 3.5.2.7 | HMPREF9344_RS10255 or WP_002522634.1 | -
FGLU: formimidoylglutamase | N-Formimidoyl-L-glutamate + Water + proton -> Formamide + L-glutamate | cytosol | 3.5.3.8 | HMPREF9344_RS04230 | -
NFLGLNH: N-Formimino-L-glutamate iminohydrolase | N-Formimidoyl-L-glutamate + Water + proton <-> N-Formyl-L-glutamate + Ammonium | cytosol | 3.5.3.8 | HMPREF9344_RS10260 | -
NFORGLUAHi: Nforglu[c] amidohydrolase irreversible | Water + N-Formyl-L-glutamate -> Formate + L-glutamate | cytosol | - | HMPREF9344_RS10265 | -
NFASPAH: N-Formyl-L-aspartate amidohydrolase | Water + N-Formyl-L-aspartate <-> L-aspartate + Formate | cytosol | - | HMPREF9344_RS01880 or WP_002515543.1 | -
HISTDOX: L-histidinol:NAD+ oxidoreductase | L-Histidinol + Nicotinamide adenine dinucleotide <-> proton + L-Histidinal + Nicotinamide adenine dinucleotide - reduced | cytosol | - | (HMPREF9344_RS01110 or WP_002517847.1) or (HMPREF9344_RS01110 or WP_002517847.1) | -
HISTLOX: L-histidinal:NAD+ oxidoreductase | Water + L-Histidinal + Nicotinamide adenine dinucleotide -> 2 proton + L-histidine + Nicotinamide adenine dinucleotide - reduced | cytosol | - | (WP_002517847.1 or HMPREF9344_RS01110) or (HMPREF9344_RS01110 or WP_002517847.1) | -
IMACTD: Imidazole Acetaldeyde Dehydrogenase | Water + imidazole-4-acetaldehyde + Nicotinamide adenine dinucleotide -> 2 proton + imidazol-4-ylacetate + Nicotinamide adenine dinucleotide - reduced | cytosol | 1.2.1.3 | WP_032508256.1 | -

Genes: 765064.3.1166_1.peg, HMPREF9344_RS04230, WP_002550469.1, HMPREF9344_RS10250, 765064.3.2213_15.peg, HMPREF9344_RS01110, WP_002517847.1, 765064.3.2334_12.peg, 765064.3.2214_9.peg, 765064.3.2216_7.peg, 765064.3.2215_8.peg, WP_032508256.1, HMPREF9344_RS10255, WP_002522634.1, HMPREF9344_RS01880, WP_002515543.1, HMPREF9344_RS10260, HMPREF9344_RS10265, 765064.3.2187_5.peg, 765064.3.1165_4.peg, 765064.3.2217_6.peg, WP_032508226.1, HMPREF9344_RS10270